Flavonoid, isoflavonoid, and polyphenol metabolism in Campylobacter jejuni subsp jejuni CF93 6
Subsystem of AGORA2 Campylobacter jejuni subsp jejuni CF93 6, a genome-scale metabolic model of Campylobacter jejuni subsp jejuni CF93 6, version 2.01. It holds 15 reactions and 10 genes.

- gamma-Coniceine + NADPH ⇌ Coniine + NADP+ in the cytosol. Gamma-Coniceine reductase, encoded by WP_002851452.1.
- Caffeoyl-CoA + Pelargonidin 3,5-di-beta-D-glucoside ⇌ CoA + H+ + Pelargonidin 3-glucoside 5-caffeoylglucoside in the cytosol. hydroxycinnamoyl-CoA:anthocyanidin 3,5-diglucoside 5-O-glucoside-6-O-hydroxycinnamoyltransferase, encoded by CJJCF936_RS02355.
- Caffeoyl-CoA + Delphinidin 3,5-diglucoside ⇌ CoA + Delphinidin 3-glucoside 5-caffoyl-glucoside + H+ in the cytosol. hydroxycinnamoyl-CoA:anthocyanidin 3,5-diglucoside 5-O-glucoside-6-O-hydroxycinnamoyltransferase, encoded by CJJCF936_RS02355.
- 4-coumaroyl-CoA(4-) + Pelargonidin 3,5-di-beta-D-glucoside ⇌ Pelargonidin 3-O-beta-D-glucoside 5-O-(6-coumaroyl-beta-D-glucoside) + CoA in the cytosol. hydroxycinnamoyl-CoA:anthocyanidin 3,5-diglucoside 5-O-glucoside-6-O-hydroxycinnamoyltransferase, encoded by CJJCF936_RS02355.
- 4-coumaroyl-CoA(4-) + Delphinidin 3,5-diglucoside ⇌ Delphinidin 3-O-beta-D-glucoside 5-O-(6-coumaroyl-beta-D-glucoside) + CoA in the cytosol. hydroxycinnamoyl-CoA:anthocyanidin 3,5-diglucoside 5-O-glucoside-6-O-hydroxycinnamoyltransferase, encoded by CJJCF936_RS02355.
- Caffeoyl-CoA + Cyanin ⇌ Cyanidin 3-glucoside 5-caffeoylglucoside + CoA + H+ in the cytosol. hydroxycinnamoyl-CoA:anthocyanidin 3,5-diglucoside 5-O-glucoside-6-O-hydroxycinnamoyltransferase, encoded by CJJCF936_RS02355.
- 4-coumaroyl-CoA(4-) + Cyanin ⇌ Cyanidin 3-O-beta-D-glucoside 5-O-(6-coumaroyl-beta-D-glucoside) + CoA in the cytosol. hydroxycinnamoyl-CoA:anthocyanidin 3,5-diglucoside 5-O-glucoside-6-O-hydroxycinnamoyltransferase, encoded by CJJCF936_RS02355.
- anthranilate + Malonyl-CoA ⇌ CoA + N-Malonylanthranilate in the cytosol. Malonyl-CoA:anthranilate N-malonyltransferase, encoded by WP_002851311.1 or CJJCF936_RS06470.
- 16-Methoxy-2,3-dihydro-3-hydroxytabersonine + S-Adenosyl-L-methionine ⇌ S-Adenosyl-L-homocysteine + Deacetoxyvindoline + H+ in the cytosol. S-adenosyl-L-methionine:16-methoxy-2,3-dihydro-3-hydroxytabersonine N-methyltransferase, encoded by WP_002783229.1 or CJJCF936_RS08515.
- S-Adenosyl-L-methionine + Apigenin ⇌ Acacetin + S-Adenosyl-L-homocysteine + H+ in the cytosol. S-Adenosyl-L-methionine:5,7,4-trihydroxyflavone 4-O-methyltransferase, encoded by CJJCF936_RS01845.
- NAD+ + (R)-Mandelate ⇌ Benzoylformate + H+ + NADH in the cytosol. (R)-mandelate:NAD+ 2-oxidoreductase, encoded by WP_002852931.1 or CJJCF936_RS01205.
- H2O + NAD+ + (R)-(+)-Citronellal ⇌ Citronellate + 2 H+ + NADH in the cytosol. (R)-(+)-Citronellal:NAD+ Oxidoreductase, encoded by WP_002852931.1 or CJJCF936_RS01205.
- H2O + NAD+ + (S)-3,7-Dimethyloct-6-enal ⇌ Citronellate + 2 H+ + NADH in the cytosol. (S)-(-)-Citronellal:NAD+ Oxidoreductase, encoded by CJJCF936_RS01205 or WP_002852931.1.
- Violaxanthin ⇌ Neoxanthin in the cytosol. violaxanthin-neoxanthin isomerase (epoxide-opening), encoded by WP_002852934.1.
- 9-cis-Neoxanthin ⇌ 9-cis-Violaxanthin in the cytosol. violaxanthin-neoxanthin isomerase (epoxide-opening), encoded by WP_002852934.1.

Genes: WP_002851452.1, CJJCF936_RS02355, WP_002851311.1, CJJCF936_RS06470, WP_002783229.1, CJJCF936_RS08515, WP_002852931.1, CJJCF936_RS01205, CJJCF936_RS01845, WP_002852934.1